One subsystem of panAsp_v3 (panAsp-GEM), a genome-scale metabolic model of Aspergillus: 30 reactions and 39 genes.

reaction | equation | compartment | EC | gene rule | PMID
Diacylglycerol pyrophosphate phosphatase | diacylglycerol pyrophosphate → phosphatidate + phosphate | cytoplasm | 3.1.3.-, 3.1.3.4 | cluster_13098 or cluster_6304 | -
Diacylglycerol pyrophosphate phosphatase | phosphatidate → diglycerides + phosphate | cytoplasm | 3.1.3.-, 3.1.3.4 | cluster_11096 or cluster_13098 or cluster_4379 or cluster_6304 | -
Ethanolaminephosphotransferase. | CDP-ethanolamine + diglycerides ⇌ CMP + phosphatidylethanolamines | cytoplasm | 2.7.8.1 | cluster_8604 | -
Phospholipase A | phosphatidylethanolamines + acyl-carrier protein → L-lysophosphatidylethanolamine + acyl-[acp] (for phospholipids) | cytoplasm | 3.1.1.4, 3.1.1.32 | cluster_2286 | -
Glycerol-3-phosphate acyltransferase | sn-glycerol 3-phosphate + acyl-[acp] (for phospholipids) → 1-acyl-sn-glycerol 3-phosphate + acyl-carrier protein | cytoplasm | 2.3.1.15 | cluster_3732 or cluster_4545 | -
Phospholipase A | phosphatidylcholines + acyl-carrier protein → lysophosphatidylcholine + acyl-[acp] (for phospholipids) | cytoplasm | 3.1.1.4, 3.1.1.32 | cluster_2286 | -
Glycerol-3-phosphate acyltransferase | glycerone phosphate + acyl-[acp] (for phospholipids) → acylglycerone phosphates + acyl-carrier protein | cytoplasm | 2.3.1.15 | cluster_3732 or cluster_4545 | -
Acylglycerone-phosphate reductase | acylglycerone phosphates + NADPH → 1-acyl-sn-glycerol 3-phosphate + NADP(+) | cytoplasm | 1.1.1.101 | cluster_13637 or cluster_3243 | -
1-acylglycerol-3-phosphate acyltransferase | 1-acyl-sn-glycerol 3-phosphate + acyl-[acp] (for phospholipids) → phosphatidate + acyl-carrier protein | cytoplasm | 2.3.1.51 | cluster_1702 | -
Phosphatidate cytidylyltransferase | CTP + phosphatidate ⇌ CDP-diacylglycerols + diphosphate | cytoplasm | 2.7.7.41 | cluster_654 or cluster_8892 | -
Phosphatidylserine synthase | CDP-diacylglycerols + L-serine ⇌ CMP + phosphatidylserine | cytoplasm | 2.7.8.8 | cluster_8458 | -
Phosphatidylserine decarboxylase | phosphatidylserine → CO2 + phosphatidylethanolamines | cytoplasm | 4.1.1.65 | cluster_7114 or cluster_1862 | -
Phosphatidylethanolamine N-methyltransferase | phosphatidylethanolamines + S-adenosyl-L-methionine → phosphatidyl-N-methylethanolamines + S-adenosyl-L-homocysteine | cytoplasm | 2.1.1.17 | cluster_1171 | -
Phospholipid methyltransferase | phosphatidyl-N-methylethanolamines + S-adenosyl-L-methionine → phosphatidyl-N-dimethylethanolamine + S-adenosyl-L-homocysteine | cytoplasm | 2.1.1.71 | cluster_15681 | -
Phospholipid methyltransferase | phosphatidyl-N-dimethylethanolamine + S-adenosyl-L-methionine → phosphatidylcholines + S-adenosyl-L-homocysteine | cytoplasm | 2.1.1.71 | cluster_15681 | -
Phospholipase D | H2O + phosphatidylcholines → choline + phosphatidate | cytoplasm | 3.1.4.4 | cluster_1149 or cluster_2861 or cluster_393 | -
Spontaneous conversion | ammonium hydroxide + phosphatidate → H2O + phosphatidylamine | cytoplasm | - | - | -
Phosphatidylinositol synthase | CDP-diacylglycerols + myo-inositol → CMP + 1-phosphatidyl-1D-myo-inositols | cytoplasm | 2.7.8.11 | cluster_12391 or cluster_5152 | -
Phosphatidylinositol 3-kinase | ATP + 1-phosphatidyl-1D-myo-inositols → ADP + 1-phosphatidyl-1D-myo-inositol 3-phosphates | cytoplasm | 2.7.1.137 | cluster_149 or cluster_150 or cluster_2812 or cluster_52 | -
Phosphatidylinositol-3,4,5-trisphosphate 3-phosphatase | H2O + 1-phosphatidyl-1D-myo-inositol 3-phosphates → 1-phosphatidyl-1D-myo-inositol 4,5-bisphosphates + phosphate | cytoplasm | 3.1.3.67 | - | -
Phosphoinositide phospholipase C | 1-phosphatidyl-1D-myo-inositol 4,5-bisphosphates → diglycerides + 1D-myo-inositol 1,4,5-trisphosphate | cytoplasm | 3.1.4.11 | cluster_1396 or cluster_1618 or cluster_7611 or cluster_9002 | -
Ethanolaminephosphotransferase. | CDP-choline + diglycerides → CMP + phosphatidylcholines | cytoplasm | 2.7.8.2 | cluster_2561 or cluster_8604 | -
Phosphatidylinositol 4-kinase | ATP + 1-phosphatidyl-1D-myo-inositols → ADP + 1-phosphatidyl-1D-myo-inositol 4-phosphates | cytoplasm | 2.7.1.67 | cluster_312 or cluster_333 | -
Phosphatidylinositol-4-phosphate 5-kinase | ATP + 1-phosphatidyl-1D-myo-inositol 4-phosphates → ADP + 1-phosphatidyl-1D-myo-inositol 4,5-bisphosphates | cytoplasm | 2.7.1.68 | cluster_2857 | -
Lysophospholipase | H2O + lysophosphatidylcholine → monocarboxylic acid anion + Glycerophosphocholine | cytoplasm | 3.1.1.5 | cluster_14673 or cluster_225 or cluster_4964 | -
Phosphatidylglycerol phosphate phosphatase | phosphatidylglycerophosphate → phosphatidylglycerol + phosphate | mitochondrion | 3.1.3.27 | - | -
Phosphatidate cytidylyltransferase | CTP + phosphatidate ⇌ CDP-diacylglycerols + diphosphate | mitochondrion | 2.7.7.41 | cluster_654 or cluster_8892 | -
CDP-diacylglycerol-glycerol-3-phosphate 3-phosphatidyltransferase | CDP-diacylglycerols + sn-glycerol 3-phosphate → cardiolipin + CMP | mitochondrion | 2.7.8.5 | cluster_6647 | -
Phosphatidylserine synthase | CDP-diacylglycerols + L-serine ⇌ CMP + phosphatidylserine | mitochondrion | 2.7.8.8 | cluster_8458 | -
Phosphatidylserine decarboxylase | phosphatidylserine → CO2 + phosphatidylethanolamines | mitochondrion | 4.1.1.65 | cluster_1862 or cluster_7114 | -

Subsystem: Phospholipid metabolism